One subsystem of filtered-Reactions.tbl (DriesClose/Validation-PaRMMoSaHN), a genome-scale metabolic model of an organism or community that the file does not name: 16 reactions and 7 genes.

1. L-Leucine:2-oxoglutarate aminotransferase, EC 2.6.1.42
   2-Oxoglutarate + L-Leucine <=> L-Glutamate + 4MOP  (cytosol)
   Genes: BPNJPA_04765

2. L-Valine:2-oxoglutarate aminotransferase, EC 2.6.1.42
   2-Oxoglutarate + L-Valine <=> L-Glutamate + 3-Methyl-2-oxobutanoate  (cytosol)
   Genes: BPNJPA_04765

3. L-Isoleucine:2-oxoglutarate aminotransferase, EC 2.6.1.42
   2-Oxoglutarate + L-Isoleucine <=> L-Glutamate + 3MOP  (cytosol)
   Genes: BPNJPA_04765

4. 2,3-Dihydroxy-3-methylbutanoate hydro-lyase, EC 4.2.1.9
   2,3-Dihydroxy-isovalerate => H2O + 3-Methyl-2-oxobutanoate  (cytosol)
   Genes: BPNJPA_06200 or BPNJPA_09130

5. (R)-2-Methylmalate hydro-lyase, EC 4.2.1.35
   D-Citramalate <=> H2O + Citraconate  (cytosol)
   Genes: BPNJPA_05040

6. (R)-2,3-Dihydroxy-3-methylbutanoate hydro-lyase, EC 4.2.1.9
   (2R)-2,3-dihydroxy-3-methylbutanoate => H2O + 3-Methyl-2-oxobutanoate  (cytosol)
   Genes: BPNJPA_06200 or BPNJPA_09130

7. pyruvate:pyruvate acetaldehydetransferase (decarboxylating), EC 2.2.1.6, 4.1.3.18
   2 Pyruvate + H+ => CO2 + ALCTT  (cytosol)
   Genes: BPNJPA_04755 or BPNJPA_09125

8. 2-Acetolactate pyruvate-lyase (carboxylating), EC 2.2.1.6, 4.1.3.18
   ALCTT + TPP <=> Pyruvate + 2-Hydroxyethyl-ThPP  (cytosol)
   Genes: BPNJPA_04755 or BPNJPA_09125

9. pyruvate:thiamin diphosphate acetaldehydetransferase (decarboxylating), EC 2.2.1.6, 4.1.3.18
   Pyruvate + H+ + TPP => CO2 + 2-Hydroxyethyl-ThPP  (cytosol)
   Genes: BPNJPA_04755 or BPNJPA_09125

10. (S)-2-Aceto-2-hydroxybutanoate pyruvate-lyase (carboxylating), EC 2.2.1.6, 4.1.3.18
   2-Hydroxyethyl-ThPP + 2-Oxobutyrate <=> TPP + 2-Aceto-2-hydroxybutanoate  (cytosol)
   Genes: BPNJPA_04755 or BPNJPA_09125

11. (S)-2-Acetolactate pyruvate-lyase (carboxylating), EC 2.2.1.6, 4.1.3.18
   TPP + (2S)-2-hydroxy-2-methyl-3-oxobutanoate <=> Pyruvate + 2-Hydroxyethyl-ThPP  (cytosol)
   Genes: BPNJPA_04755 or BPNJPA_09125

12. pyruvate:2-oxobutanoate acetaldehydetransferase (decarboxylating), EC 2.2.1.6, 4.1.3.18
   Pyruvate + H+ + 2-Oxobutyrate => CO2 + 2-Aceto-2-hydroxybutanoate  (cytosol)
   Genes: BPNJPA_04755 or BPNJPA_09125

13. ketol-acid reductoisomerase (2-Acetolactate), EC 1.1.1.86, 1.1.1.89
   H+ + NADPH + 2-Aceto-2-hydroxybutanoate <=> NADP + 2,3-Dihydroxy-3-methylvalerate  (cytosol)
   Genes: BPNJPA_06410

14. (R)-2,3-Dihydroxy-3-methylpentanoate hydro-lyase, EC 4.2.1.9
   2,3-Dihydroxy-3-methylvalerate => H2O + 3MOP  (cytosol)
   Genes: BPNJPA_06200 or BPNJPA_09130

15. dihydroxy-acid dehydratase (2,3-dihydroxy-3-methylpentanoate), EC 4.2.1.9
   2,3-Dihydroxy-3-methylvalerate => H2O + (R)-2-Oxo-3-methylpentanoate  (cytosol)
   Genes: BPNJPA_06200 or BPNJPA_09130

16. pyruvate:pyruvate acetaldehydetransferase (decarboxylating), EC 2.2.1.6, 4.1.3.18
   2 Pyruvate + H+ => CO2 + (2S)-2-hydroxy-2-methyl-3-oxobutanoate  (cytosol)
   Genes: BPNJPA_04755 or BPNJPA_09125

Subsystem: L-isoleucine biosynthesis II